One subsystem of AM_model (Metcalf-Lab/GBScolonization2022), a genome-scale metabolic model of an organism or community that the file does not name: 18 reactions and 22 genes.
The model file names no subsystems; reactions are grouped by the subsystem or pathway that their identifiers have in BiGG, VMH, KEGG or MetaCyc, so a group may be only a fragment of its pathway.

1. Alcohol dehydrogenase (ethanol, NADP), EC 1.1.1.1, 1.1.1.184, 1.1.1.2
   Ethanol + Nicotinamide adenine dinucleotide phosphate <-> Acetaldehyde + H+ + Nicotinamide adenine dinucleotide phosphate - reduced  (cytosol)
   Genes: WP_204223456.1

2. Enolase, EC 4.2.1.11
   D-Glycerate 2-phosphate <-> H2O + Phosphoenolpyruvate  (cytosol)
   Genes: WP_012420224.1 or WP_042448795.1

3. Pyruvate kinase, EC 2.7.1.40
   ADP + H+ + Phosphoenolpyruvate -> ATP + Pyruvate  (cytosol)
   Genes: WP_012419484.1 or WP_012420366.1

4. Pyruvate dehydrogenase, EC 2.3.1.12
   Coenzyme A + Nicotinamide adenine dinucleotide + Pyruvate -> Acetyl-CoA + CO2 + Nicotinamide adenine dinucleotide - reduced  (cytosol)
   Genes: WP_012419934.1 or WP_012420722.1 or (WP_012419933.1 and WP_012419934.1) or (WP_012419933.1 and WP_012419934.1 and WP_012420722.1)

5. Pyruvate-ferredoxin oxidoreductase, EC 1.2.7.1, 1.2.7.11
   Coenzyme A + Pyruvate + 2 Oxidized ferredoxin -> Acetyl-CoA + CO2 + H+ + 2 Reduced ferredoxin  (cytosol)
   Genes: WP_012419848.1

6. Glucose 6 phosphate isomerase, EC 5.3.1.9
   Beta D glucose 6 phosphate <-> D-Fructose 6-phosphate  (cytosol)
   Genes: WP_233420548.1

7. Phosphofructokinase, EC 2.7.1.11
   ATP + D-Fructose 6-phosphate -> ADP + D-Fructose 1,6-bisphosphate + H+  (cytosol)
   Genes: WP_012419269.1 or WP_012420518.1 or WP_012420704.1

8. Fructose-bisphosphate aldolase, EC 4.1.2.13
   D-Fructose 1,6-bisphosphate <-> Dihydroxyacetone phosphate + Glyceraldehyde 3-phosphate  (cytosol)
   Genes: WP_012419773.1

9. Triose-phosphate isomerase, EC 5.3.1.1
   Dihydroxyacetone phosphate <-> Glyceraldehyde 3-phosphate  (cytosol)
   Genes: WP_012419614.1 or WP_012420456.1

10. Glyceraldehyde-3-phosphate dehydrogenase, EC 1.2.1.59
   Glyceraldehyde 3-phosphate + Nicotinamide adenine dinucleotide + Phosphate <-> 3-Phospho-D-glyceroyl phosphate + H+ + Nicotinamide adenine dinucleotide - reduced  (cytosol)
   Genes: WP_012420455.1

11. Phosphoglycerate kinase, EC 2.7.2.3
   3-Phospho-D-glycerate + ATP <-> 3-Phospho-D-glyceroyl phosphate + ADP  (cytosol)
   Genes: WP_012420456.1

12. Glucose-6-phosphate isomerase, EC 5.3.1.9
   D-Glucose 6-phosphate <-> D-Fructose 6-phosphate  (cytosol)
   Genes: WP_233420548.1

13. Glycine-cleavage complex, EC 1.8.1.4
   Nicotinamide adenine dinucleotide + Dihydrolipolprotein -> H+ + Nicotinamide adenine dinucleotide - reduced + Lipoylprotein  (cytosol)
   Genes: WP_012420722.1

14. Glycogen phosphorylase
   Glycogen + Phosphate -> D-Glucose 1-phosphate  (cytosol)
   Genes: WP_012419293.1

15. PEPCK re, EC 4.1.1.32
   GTP + Oxaloacetate -> CO2 + GDP + Phosphoenolpyruvate  (cytosol)
   Genes: WP_012420250.1

16. Phosphoglycerate mutase, EC 5.4.2.12
   D-Glycerate 2-phosphate <-> 3-Phospho-D-glycerate  (cytosol)
   Genes: WP_012419366.1

17. Glucose-6-phosphate phosphatase, EC 3.1.3.9
   D-Glucose 6-phosphate + H2O -> D-Glucose + Phosphate  (cytosol)
   Genes: WP_012420585.1

18. Hexokinase (D-glucose:ATP), EC 2.7.1.2
   ATP + D-Glucose -> ADP + D-Glucose 6-phosphate + H+  (cytosol)
   Genes: WP_012419157.1

Subsystem: Glycolysis / Gluconeogenesis